One subsystem of AGORA2 Clostridium symbiosum WAL 14163, a genome-scale metabolic model of Clostridium symbiosum WAL 14163, version 2.01: 9 reactions and 7 genes.

1. acetyl-CoA C-acyltransferase (butanoyl-CoA) (r), EC 2.3.1.16
   Acetyl-CoA + Butanoyl-CoA ⇌ 3-Oxohexanoyl-CoA + CoA  (cytosol)
   Genes: 742740.3.peg.3768 or 742740.3.peg.3768 or 742740.3.peg.496 or 742740.3.peg.496
   MetaNetX MNXR343

2. acetyl-CoA C-acyltransferase (hexanoyl-CoA) (r), EC 2.3.1.16
   Acetyl-CoA + Hexanoyl-CoA (n-C6:0CoA) ⇌ 3-Oxooctanoyl-CoA + CoA  (cytosol)
   Genes: 742740.3.peg.3768 or 742740.3.peg.496
   MetaNetX MNXR344

3. acetyl-CoA C-acyltransferase (octanoyl-CoA) (r), EC 2.3.1.16
   Acetyl-CoA + Octanoyl-CoA (n-C8:0CoA) ⇌ 3-Oxodecanoyl-CoA + CoA  (cytosol)
   Genes: 742740.3.peg.3768 or 742740.3.peg.496
   MetaNetX MNXR345

4. acetyl-CoA C-acyltransferase (decanoyl-CoA) (r), EC 2.3.1.16
   Acetyl-CoA + Decanoyl-CoA (n-C10:0CoA) ⇌ 3-Oxododecanoyl-CoA + CoA  (cytosol)
   Genes: 742740.3.peg.3768 or 742740.3.peg.496
   MetaNetX MNXR346

5. acetyl-CoA C-acyltransferase (dodecanoyl-CoA) (r), EC 2.3.1.16
   Acetyl-CoA + Dodecanoyl-CoA (n-C12:0CoA) ⇌ 3-Oxotetradecanoyl-CoA + CoA  (cytosol)
   Genes: 742740.3.peg.3768 or 742740.3.peg.496
   MetaNetX MNXR347

6. acetyl-CoA C-acyltransferase (tetradecanoyl-CoA) (r), EC 2.3.1.16
   Acetyl-CoA + Tetradecanoyl-CoA (n-C14:0CoA) ⇌ 3-oxopalmitoyl-CoA(4-) + CoA  (cytosol)
   Genes: 742740.3.peg.3768 or 742740.3.peg.496
   MetaNetX MNXR348

7. Acetyl Coenzyme A Carboxylase, EC 6.4.1.2
   Acetyl-CoA + ATP + Bicarbonate → ADP + H+ + Malonyl-CoA + phosphate  (cytosol)
   Genes: 742740.3.peg.1965
   Rhea 11311; KEGG R00742; MetaNetX MNXR95219

8. Malonyl Coenzyme A-Acp Transacylase, EC 2.3.1.85
   acyl carrier protein + Malonyl-CoA ⇌ CoA + Malonyl-[acyl-carrier protein]  (cytosol)
   Genes: 742740.3.peg.627
   MetaNetX MNXR35619

9. Acetyl Coenzyme A Acp Transacylase, EC 2.3.1.38
   acyl carrier protein + Acetyl-CoA ⇌ Acetyl-ACP + CoA  (cytosol)
   Genes: (742740.3.peg.1855 and 742740.3.peg.625) or (742740.3.peg.625 and 742740.3.peg.630)
   MetaNetX MNXR35617

Genes: 742740.3.peg.3768, 742740.3.peg.496, 742740.3.peg.1965, 742740.3.peg.1855, 742740.3.peg.625, 742740.3.peg.630, 742740.3.peg.627

Subsystem: Fatty acid oxidation